Lipopolysaccharide biosynthesis in Methanocaldococcus fervens (strain DSM 4213 / JCM 157852 / AG86)
Subsystem of Path2Models BMID000000141546, a genome-scale metabolic model of Methanocaldococcus fervens (strain DSM 4213 / JCM 157852 / AG86). It holds 3 reactions and 4 genes.
The model assigns no subsystems; reactions are grouped by the KEGG pathway of their KEGG reaction, so a group may be only a fragment of its pathway. Arrows are two-way because the pipeline did not curate directions.

- ADP-D-glycero-D-manno-heptose(2-) ⇌ ADP-L-glycero-beta-D-manno-heptose in the intracellular. ADP-D-glycero-D-manno-heptose 6-epimerase (EC 5.1.3.20), encoded by rfaD [Mefer_0514] or MetaCyc_GHUI_526_MONOMER.
- D-glycero-beta-D-manno-heptose 1,7-bisphosphate + H2O ⇌ D-glycero-beta-D-manno-heptose 1-phosphate + phosphate in the intracellular. D-glycero-beta-D-manno-heptose 1,7-bisphosphate 7-phosphohydrolase (EC 3.1.3.82), encoded by MEFER_RS02670 [Mefer_0530].
- sedoheptulose 7-phosphate(2-) ⇌ D-glycero-beta-D-manno-heptose 7-phosphate in the intracellular. D-glycero-beta-D-manno-heptose-7-phosphate aldose-ketose-isomerase (EC 5.3.1.28), encoded by gmhA [Mefer_0533].

Genes: rfaD, MetaCyc_GHUI_526_MONOMER, MEFER_RS02670, gmhA